Path2Models BMID000000140288: Starch and sucrose metabolism
Organism: Mesorhizobium sp. (strain BNC1)
21 reactions and 29 genes.
The model assigns no subsystems; reactions are grouped by the KEGG pathway of their KEGG reaction, so a group may be only a fragment of its pathway. Arrows are two-way because the pipeline did not curate directions.

reaction | equation | compartment | EC | gene rule | PMID
MNXR35757_i: alpha-D-Glucose 6-phosphate ketol-isomerase | beta-D-fructofuranose 6-phosphate(2-) <-> alpha-D-glucose 6-phosphate(2-) | intracellular | 5.3.1.9 | Meso_0070 or MetaCyc_GI09_71_MONOMER | -
MNXR34277_i: alpha-D-Glucose 1-phosphate 1,6-phosphomutase | alpha-D-glucose 6-phosphate(2-) <-> alpha-D-glucose 1-phosphate(2-) | intracellular | 5.4.2.10, 5.4.2.2, 5.4.2.5, 5.4.2.6, 5.4.2.8 | Meso_0831 or MetaCyc_GI09_839_MONOMER | -
MNXR37123_i: UTP:alpha-D-glucose-1-phosphate uridylyltransferase | H(+) + diphosphate(3-) + UDP-D-glucose(2-) <-> H(+) + UTP (3-) + alpha-D-glucose 1-phosphate(2-) | intracellular | 2.7.7.9 | Meso_0659 or Meso_2739 or MetaCyc_GI09_666_MONOMER or MetaCyc_GI09_2786_MONOMER | -
MNXR39729_i: UDP-glucose glucophosphohydrolase | H2O + UDP-D-glucose(2-) <-> 2 H(+) + UMP(2-) + alpha-D-glucose 1-phosphate(2-) | intracellular | 3.6.1.45, 3.6.1.8, 3.6.1.9 | Meso_1611 | -
MNXR59323_i: 1,4-alpha-D-Glucan:orthophosphate alpha-D-glucosyltransferase | linear maltodextrin + alpha-D-glucose 1-phosphate(2-) <-> starch + phosphate | intracellular | 2.4.1.1 | Meso_2234 | -
MNXR59322_i: 1,4-alpha-D-Glucan:1,4-alpha-D-glucan 6-alpha-D-(1,4-alpha-D-glucano)-transferase | linear maltodextrin <-> starch | intracellular | 2.4.1.18 | Meso_2421 or Meso_2677 | -
MNXR14946_i: 1,4-alpha-D-Glucan glucanohydrolase | starch <-> starch + H2O | intracellular | 3.2.1.1 | Meso_2678 | -
MNXR61295_i: R09995 | alpha,alpha-trehalose <-> starch | intracellular | - | Meso_2673 or Meso_2676 | -
MNXR14890_i: ATP:alpha-D-glucose 6-phosphotransferase | H(+) + alpha-D-glucose 6-phosphate(2-) + ADP <-> ATP + alpha-D-glucose | intracellular | 2.7.1.1, 2.7.1.2 | Meso_3594 | -
MNXR11052_i: sucrose alpha-glucohydrolase | sucrose + H2O <-> beta-D-fructofuranose + alpha-D-glucose | intracellular | 3.2.1.20, 3.2.1.21, 3.2.1.22, 3.2.1.26, 3.2.1.48 | Meso_3687 | -
MNXR14508_i: maltose glucohydrolase | maltose + H2O <-> 2 alpha-D-glucose | intracellular | 3.2.1.20 | Meso_3687 or Meso_2674 | -
MNXR14892_i: alpha-D-Glucose 6-phosphate phosphohydrolase | H2O + alpha-D-glucose 6-phosphate(2-) <-> phosphate + alpha-D-glucose | intracellular | 3.1.3.9 | Meso_3594 | -
MNXR35952_i: ATP:D-fructose 6-phosphotransferase | H(+) + ADP + beta-D-fructofuranose 6-phosphate(2-) <-> beta-D-fructofuranose + ATP | intracellular | 2.7.1.1, 2.7.1.4 | Meso_0836 | -
MNXR59394_i: UDPglucose:D-glucose-6-phosphate 1-alpha-D-glucosyltransferase | H(+) + UDP + alpha,alpha-trehalose 6-phosphate(2-) <-> alpha-D-glucose 6-phosphate(2-) + UDP-D-glucose(2-) | intracellular | 2.4.1.15 | Meso_1527 or MetaCyc_GI09_1552_MONOMER | -
MNXR24865_i: UDP-glucose:NAD+ 6-oxidoreductase | H2O + UDP-D-glucose(2-) + 2 NAD(+) <-> 3 H(+) + 2 NADH(2-) + UDP-alpha-D-glucuronate(3-) | intracellular | 1.1.1.22 | Meso_0484 or Meso_2782 or MetaCyc_GI09_491_MONOMER or MetaCyc_GI09_494_MONOMER or MetaCyc_GI09_2830_MONOMER | -
MNXR5121_i: Trehalose-6-phosphate phosphohydrolase | H2O + alpha,alpha-trehalose 6-phosphate(2-) <-> alpha,alpha-trehalose + phosphate | intracellular | 3.1.3.12 | Meso_1529 or MetaCyc_GI09_1552_MONOMER | -
MNXR3648_i: Maltose alpha-D-glucosylmutase | alpha,alpha-trehalose <-> maltose | intracellular | 5.4.99.16, 5.4.99.6 | Meso_2678 | -
MNXR59801_i: 1,4-alpha-D-Glucan:1,4-alpha-D-glucan 4-alpha-D-glycosyltransferase | maltose <-> D-glucopyranose + linear maltodextrin | intracellular | 2.4.1.25 | Meso_2674 or Meso_3687 | -
MNXR61294_i: alpha-maltose 1-phosphate:(1->4)-alpha-D-glucan 4-alpha-D-maltosyltransferase | linear maltodextrin + phosphate <-> alpha-maltose 1-phosphate + linear maltodextrin | intracellular | 2.4.99.16 | Meso_2679 | -
MNXR8749_i: ADP-glucose: D-glucose 1-alpha-D-glucosyltransferase | H(+) + alpha,alpha-trehalose + ADP <-> D-glucopyranose + ADP-D-glucose | intracellular | 2.4.1.245 | MetaCyc_GI09_2723_MONOMER | -
MNXR6562_i: beta-D-Glucose 1-phosphate 1,6-phosphomutase | beta-D-glucose 1-phosphate(2-) <-> beta-D-glucose 6-phosphate(2-) | intracellular | 5.4.2.6 | - | -

Genes: Meso_0070, MetaCyc_GI09_71_MONOMER, Meso_0831, MetaCyc_GI09_839_MONOMER, Meso_3594, Meso_0659, Meso_2739, MetaCyc_GI09_666_MONOMER, MetaCyc_GI09_2786_MONOMER, Meso_0484, Meso_2782, MetaCyc_GI09_491_MONOMER, MetaCyc_GI09_494_MONOMER, MetaCyc_GI09_2830_MONOMER, Meso_0836, Meso_1611, Meso_3687, Meso_1527, MetaCyc_GI09_1552_MONOMER, Meso_2421, Meso_2677, Meso_1529, Meso_2678, Meso_2674, Meso_2234, Meso_2679, Meso_2673, Meso_2676, MetaCyc_GI09_2723_MONOMER